Pathway: Mycolic acid biosynthesis - Burkholderia humptydooensis 2002721687
KEGG pathway bul00074
Organism: Burkholderia humptydooensis 2002721687 (Prokaryotes > Bacteria > Betaproteobacteria > Burkholderia)
The steps and any description are KEGG's general ones. This genome's genes are matched to them by orthology.
Class: Metabolism > Lipid metabolism

## Reactions
* Malonyl-CoA + Acyl-carrier protein => Malonyl-[acyl-carrier protein]. Malonyl-CoA + Acyl-carrier protein <=> CoA + Malonyl-[acyl-carrier protein] (R01626, EC 2.3.1.39). Catalysed by [acyl-carrier-protein] S-malonyltransferase: fabD (BW21_1336), BW21_2511.
* Apo-[acyl-carrier protein] => Acyl-carrier protein. CoA + Apo-[acyl-carrier protein] <=> Adenosine 3',5'-bisphosphate + Acyl-carrier protein (R01625, EC 2.7.8.7). Catalysed by holo-[acyl-carrier protein] synthase: acpS (BW21_1352).

## Other genes on the map
* acpP (BW21_1338): acyl carrier protein [K02078]
* BW21_6000: phosphopantetheine attachment site family protein [K02078]
